Quorum sensing - Leuconostoc mesenteroides subsp. mesenteroides J18
KEGG pathway lmm02024
Organism: Leuconostoc mesenteroides subsp. mesenteroides J18 (Prokaryotes > Bacteria > Bacilli > Leuconostoc)
The steps and any description are KEGG's general ones. This genome's genes are matched to them by orthology.
Class: Cellular Processes > Cellular community - prokaryotes

Interactions and regulation (reference wiring, genes placed by orthology):
Key: -> activation, -| inhibition, => induced expression, =| repressed expression, --- binding, -+- dissociation, ..> indirect effect, -/- lost interaction, ... state change.
MI1_00045 [agrC]/MI1_00365 [agrC] -> MI1_00040 [agrA]/MI1_00360 [agrA] (phosphorylation)
MI1_00040 [agrA]/MI1_00360 [agrA] => MI1_00040 [agrA]/MI1_00360 [agrA]; MI1_00045 [agrC]/MI1_00365 [agrC]
Oxygen -> MI1_07870 [ciaH]
MI1_07870 [ciaH] -> MI1_07875 [ciaR] (phosphorylation)
MI1_00040 [agrA]/MI1_00360 [agrA] => MI1_00315 [blpA]; MI1_00310 [blpB]
MI1_07835 [luxS] is linked to R-THMF (relation type not given)

Genes:
MI1_07835: S-ribosylhomocysteinase [K07173; EC 4.4.1.21]
MI1_05175: anthranilate synthase [K01657; EC 4.1.3.27]
MI1_05170: anthranilate synthase subunit II [K01658; EC 4.1.3.27]
MI1_02115: branched-chain amino acid ABC transporter substrate-binding protein [K01999]
MI1_02120: ABC transporter permease [K01997]
MI1_02125: branched-chain amino acid ABC transporter permease [K01998]
MI1_02130: ABC transporter ATP-binding protein [K01995]
MI1_02135: ABC transporter ATP-binding protein [K01996]
MI1_03795: bifunctional diaminohydroxyphosphoribosylaminopyrimidine deaminase/5-amino-6-(5-phosphoribosylamino)uracil reductase [K11752; EC 3.5.4.26, 1.1.1.193]
MI1_03645: hypothetical protein [K09936]
MI1_08755: hypothetical protein [K09936]
MI1_00045: histidine kinase [K07706; EC 2.7.13.3]
MI1_00365: histidine kinase [K07706; EC 2.7.13.3]
MI1_00040: two-component system response regulator [K07707]
MI1_00360: two-component system response regulator [K07707]
MI1_07870: histidine kinase [K14982; EC 2.7.13.3]
MI1_07875: two-component system response regulator [K14983]
MI1_01455: ABC transporter substrate-binding protein [K15580]
MI1_07810: peptide ABC transpoter substrate-binding protein [K15580]
MI1_08425: ABC transporter substrate-binding protein [K15580]
MI1_08420: peptide ABC transporter permease [K15581]
MI1_08415: peptide ABC transporter permease [K15582]
MI1_08410: peptide ABC transporter ATP-binding protein [K15583]
MI1_08405: peptide ABC transporter substrate-binding protein [K10823]
MI1_00315: peptide ABC transporter ATP-binding protein [K20344]
MI1_00310: hemolysin D [K20345]
MI1_07470: preprotein translocase YidC [K03217]
MI1_09075: hypothetical protein [K03217]
MI1_01085: preprotein translocase subunit SecE [K03073]
MI1_07460: preprotein translocase subunit SecG [K03075]
MI1_00850: preprotein translocase subunit SecY [K03076]
MI1_01620: preprotein translocase subunit YajC [K03210]
MI1_00690: preprotein translocase subunit SecA [K03070; EC 7.4.2.8]
MI1_07010: signal recognition particle-docking protein FtsY [K03110]
MI1_07000: signal recognition particle [K03106; EC 3.6.5.4]
